Terpenoid backbone biosynthesis in Escherichia coli KTE56
Subsystem of AGORA2 Escherichia coli KTE56, a genome-scale metabolic model of Escherichia coli KTE56, version 2.01. It holds 20 reactions and 16 genes.

1. 1-deoxy-D-xylulose 5-phosphate synthase, EC 4.1.3.37
   Glyceraldehyde 3-phosphate + H+ + Pyruvate -> CO2 + 1-deoxy-D-xylulose 5-phosphate  (cytosol)
   Genes: 1182663.3.2916.peg

2. 1-deoxy-D-xylulose reductoisomerase, reversible, EC 1.1.1.267
   1-deoxy-D-xylulose 5-phosphate + H+ + NADPH <-> 2-C-methyl-D-erythritol 4-phosphate + NADP+  (cytosol)
   Genes: A1SK_RS09230 or WP_000811923.1

3. 2-C-methyl-D-erythritol 4-phosphate cytidylyltransferase, EC 2.7.7.60
   2-C-methyl-D-erythritol 4-phosphate + CTP + H+ -> 4-(cytidine 5-diphospho)-2-C-methyl-D-erythritol + Diphosphate  (cytosol)
   Genes: A1SK_RS18455 or WP_000246138.1

4. 4-(cytidine 5-diphospho)-2-C-methyl-D-erythritol kinase, EC 2.7.1.148
   4-(cytidine 5-diphospho)-2-C-methyl-D-erythritol + ATP -> 2-phospho-4-(cytidine 5-diphospho)-2-C-methyl-D-erythritol + ADP + H+  (cytosol)
   Genes: A1SK_RS04325

5. 2-C-methyl-D-erythritol 2,4-cyclodiphosphate synthase, EC 4.6.1.12
   2-phospho-4-(cytidine 5-diphospho)-2-C-methyl-D-erythritol -> 2-C-methyl-D-erythritol 2,4-cyclodiphosphate + CMP  (cytosol)
   Genes: A1SK_RS18460 or WP_001219242.1

6. 2C-methyl-D-erythritol 2,4 cyclodiphosphate dehydratase, EC 1.17.7.1
   2-C-methyl-D-erythritol 2,4-cyclodiphosphate + NADH -> 1-hydroxy-2-methyl-2-(E)-butenyl 4-diphosphate + H2O + NAD+  (cytosol)
   Genes: A1SK_RS19445

7. 1-hydroxy-2-methyl-2-(E)-butenyl 4-diphosphate reductase (dmpp), EC 1.17.1.2
   1-hydroxy-2-methyl-2-(E)-butenyl 4-diphosphate + H+ + NADH -> Dimethylallyl diphosphate + H2O + NAD+  (cytosol)
   Genes: WP_001166395.1 or A1SK_RS09920

8. Dimethylallyl-diphosphate:aspulvinone-E dimethylallyltransferase
   Aspulvinone E + 2 Dimethylallyl diphosphate <-> Aspulvinone H + 2 Diphosphate  (cytosol)
   Genes: A1SK_RS11965

9. 4-hydroxy-3-methylbut-2-enyl diphosphate reductase (NADP), reversible, EC 1.17.1.2
   1-hydroxy-2-methyl-2-(E)-butenyl 4-diphosphate + H+ + NADPH <-> Dimethylallyl diphosphate + H2O + NADP+  (cytosol)
   Genes: A1SK_RS09920 or WP_001166395.1

10. dimethylallyl-diphosphate:leachianone-G 2-dimethylallyltransferase
   Dimethylallyl diphosphate + Leachianone G <-> Diphosphate + Sophoraflavanone G  (cytosol)
   Genes: A1SK_RS11170

11. dimethylallyl-diphosphate:naringenin 8-dimethylallyltransferase
   Dimethylallyl diphosphate + Naringenin <-> Flavaprenin + Diphosphate  (cytosol)
   Genes: A1SK_RS12510

12. 1-hydroxy-2-methyl-2-(E)-butenyl 4-diphosphate reductase (ipdp), EC 1.17.1.2
   1-hydroxy-2-methyl-2-(E)-butenyl 4-diphosphate + H+ + NADH -> H2O + Isopentenyl diphosphate + NAD+  (cytosol)
   Genes: WP_001166395.1 or A1SK_RS09920

13. geranylgeranyltranstransferase, EC 2.5.1.81
   2-trans,6-trans,10-trans-geranylgeranyl diphosphate(3-) + Isopentenyl diphosphate -> all-trans-Pentaprenyl diphosphate + Diphosphate  (cytosol)
   Genes: A1SK_RS16300

14. trans-pentaprenyltranstransferase, EC 2.5.1.90
   Isopentenyl diphosphate + all-trans-Pentaprenyl diphosphate -> all-trans-Hexaprenyl diphosphate + Diphosphate  (cytosol)
   Genes: A1SK_RS16300

15. trans-hexaprenyltranstransferase, EC 2.5.1.30
   all-trans-Hexaprenyl diphosphate + Isopentenyl diphosphate -> all-trans-Heptaprenyl diphosphate + Diphosphate  (cytosol)
   Genes: A1SK_RS16300

16. all-trans-Heptaprenyltransferase, EC 2.5.1.90
   all-trans-Heptaprenyl diphosphate + Isopentenyl diphosphate -> all-trans-Octaprenyl diphosphate + Diphosphate  (cytosol)
   Genes: A1SK_RS16300

17. prenyl transferase, EC 2.5.1.30
   Farnesyl diphosphate + 4 Isopentenyl diphosphate -> all-trans-Heptaprenyl diphosphate + 4 Diphosphate  (cytosol)

18. isopentenyl-diphosphateNAD(P)+ oxidoreductase, EC 1.17.1.2
   1-hydroxy-2-methyl-2-(E)-butenyl 4-diphosphate + H+ + NADPH -> H2O + Isopentenyl diphosphate + NADP+  (cytosol)
   Genes: WP_001166395.1 or A1SK_RS09920

19. S-prenyl-L-cysteine:oxygen oxidoreductase
   H2O + O2 + Prenyl-L-cysteine -> L-cysteine + Hydrogen peroxide + Prenal  (cytosol)
   Genes: WP_001295196.1

20. solanesyl-diphosphate:4-hydroxybenzoate nonaprenyltransferase
   4-hydroxybenzoate + all-trans-Nonaprenyl diphosphate; solanesyl diphosphate <-> Nonaprenyl-4-hydroxybenzoate + Diphosphate  (cytosol)
   Genes: A1SK_RS11965